Inositol phosphate metabolism - Microbacterium sp. SGAir0570
KEGG pathway mics00562
Organism: Microbacterium sp. SGAir0570 (Prokaryotes > Bacteria > Actinomycetota > Microbacterium)
The steps and any description are KEGG's general ones. This genome's genes are matched to them by orthology.
Class: Metabolism > Carbohydrate metabolism

[Reactions]
- 1D-myo-Inositol 3-phosphate => myo-Inositol. 1D-myo-Inositol 3-phosphate + H2O <=> myo-Inositol + Orthophosphate (R01187, EC 3.1.3.25). Catalysed by myo-inositol-1(or 4)-monophosphatase: C1N74_00530, C1N74_04125.
- 1-Phosphatidyl-D-myo-inositol => Inositol 1-phosphate. 1-Phosphatidyl-D-myo-inositol + H2O <=> Inositol 1-phosphate + 1,2-Diacyl-sn-glycerol (R03332, EC 3.1.4.3). Catalysed by phospholipase C: C1N74_00595.
- Inositol 1-phosphate => myo-Inositol. Inositol 1-phosphate + H2O <=> myo-Inositol + Orthophosphate (R01185, EC 3.1.3.25). Catalysed by myo-inositol-1(or 4)-monophosphatase: C1N74_00530, C1N74_04125.
- Glycerone phosphate => D-Glyceraldehyde 3-phosphate. D-Glyceraldehyde 3-phosphate <=> Glycerone phosphate (R01015, EC 5.3.1.1). Catalysed by triosephosphate isomerase (TIM): C1N74_01100, C1N74_02590, C1N74_06075.
- myo-Inositol 4-phosphate => myo-Inositol. myo-Inositol 4-phosphate + H2O <=> myo-Inositol + Orthophosphate (R01186, EC 3.1.3.25). Catalysed by myo-inositol-1(or 4)-monophosphatase: C1N74_00530, C1N74_04125.
